One subsystem of 767031.3 (emmamglass/PATHGENN), a genome-scale metabolic model of Prevotella denticola F0289: 4 reactions and 10 genes.
The model file names no subsystems; reactions are grouped by the subsystem or pathway that their identifiers have in BiGG, VMH, KEGG or MetaCyc, so a group may be only a fragment of its pathway.
Identifiers like pdn:HMPREF9137_2189 are KEGG genes, often of other species, which seem to stand in for this genome's matching genes.

1. Aminomethyltransferase, EC 1.4.4.2, 1.8.1.4, 2.1.2.10
   Tetrahydrofolate + NAD + Glycine ⇌ 5-10-Methylenetetrahydrofolate + NADH + CO2 + NH3  (cytosol)
   Genes: pdn:HMPREF9137_2189 or pdn:HMPREF9137_2192 or pdn:HMPREF9137_2191 or pdn:HMPREF9137_2190 or pdn:HMPREF9137_2193

2. Phosphoglycolate Phosphatase, Glyoxysomal, EC 3.1.3.18
   2-Phosphoglycolate + H2O → Phosphate + Glycolate  (cytosol)
   Genes: pdn:HMPREF9137_1930 or pdn:HMPREF9137_0101

3. (S)-2-Hydroxy-Acid Oxidase, EC 1.1.3.15
   O2 + Glycolate → Glyoxalate + H2O2  (cytosol)
   Genes: tab:CIG75_12620 or dms:E8L03_10965

4. Glycolate dehydrogenase (NAD), EC 1.1.1.26, 1.1.1.29, 1.1.99.14
   NAD + Glycolate ⇌ NADH + Glyoxalate + H+  (cytosol)
   Genes: pdn:HMPREF9137_1962

Genes: tab:CIG75_12620, dms:E8L03_10965, pdn:HMPREF9137_2189, pdn:HMPREF9137_2192, pdn:HMPREF9137_2191, pdn:HMPREF9137_2190, pdn:HMPREF9137_2193, pdn:HMPREF9137_1930, pdn:HMPREF9137_0101, pdn:HMPREF9137_1962

Subsystem: Glyoxylate and dicarboxylate metabolism